74426.49 (emmamglass/PATHGENN): One carbon pool by folate
Organism: Collinsella aerofaciens
16 reactions and 13 genes.
The model file names no subsystems; reactions are grouped by the subsystem or pathway that their identifiers have in BiGG, VMH, KEGG or MetaCyc, so a group may be only a fragment of its pathway.
Gene identifiers with a prefix, such as ttz:FHG85_05330, appear to be sequence matches in KEGG and can belong to other species.

1. 5-Formyltetrahydrofolate:L-glutamate N-formiminotransferase (rxn02283_c), EC 2.1.2.5
   5-Formyltetrahydrofolate + L-Glutamate → N-Formyl-L-glutamate + H+ + Tetrahydrofolate  (cytosol)
   Genes: ttz:FHG85_05330

2. 10-Formyltetrahydrofolate:L-methionyl-tRNA N-formyltransferase (rxn30128_c), EC 2.1.2.9
   L-Methionyl-tRNA + 10-Formyltetrahydrofolate ⇌ N-Formylmethionyl-tRNA + H+ + Tetrahydrofolate  (cytosol)
   Genes: srb:P148_SR1C001G0826 or exm:U719_10860 or caer:CSV91_02775 or tmr:Tmar_0918

3. N2-Formyl-N1-(5-phospho-D-ribosyl)glycinamide formyltransferase (rxn35343_c), EC 2.1.2.2
   2 H+ + Tetrahydrofolate + N-Formyl-GAR ⇌ 5-10-Methenyltetrahydrofolate + GAR + H2O  (cytosol)
   Genes: caer:CSV91_07855

4. 5-Formiminotetrahydrofolate ammonia-lyase (cyclizing) (rxn01654_c), EC 4.3.1.4
   5-Formiminotetrahydrofolate + 2 H+ ⇌ NH3 + 5-10-Methenyltetrahydrofolate  (cytosol)
   Genes: ttz:FHG85_05330

5. Methenyltetrahydrofolate Cyclohydrolase (rxn35246_c), EC 3.5.4.9
   H+ + 10-Formyltetrahydrofolate ⇌ H2O + 5-10-Methenyltetrahydrofolate  (cytosol)
   Genes: caer:CSV91_04345

6. Methylenetetrahydrofolate Dehydrogenase (Nadp+) (rxn32777_c), EC 1.5.1.5
   NADPH + 5-10-Methenyltetrahydrofolate ⇌ NADP + 5-10-Methylenetetrahydrofolate  (cytosol)
   Genes: caer:CSV91_04345

7. 5-Methyltetrahydrofolate:Nad+ Oxidoreductase (rxn35346_c), EC 1.5.1.20
   NADH + H+ + 5-10-Methylenetetrahydrofolate ⇌ 5-Methyltetrahydrofolate + NAD  (cytosol)
   Genes: bbar:RHAL1_02630 or caer:CSV91_09660 or gpa:GPA_07170

8. 5,10-methylenetetrahydrofolate reductase (FADH)-(NADP) (rxn31870_c), EC 1.5.1.20
   NADPH + H+ + 5-10-Methylenetetrahydrofolate ⇌ NADP + 5-Methyltetrahydrofolate  (cytosol)
   Genes: bbar:RHAL1_02630 or caer:CSV91_09660 or gpa:GPA_07170

9. Formate--Tetrahydrofolate Ligase (rxn31923_c), EC 6.3.4.3
   ATP + Formate + Tetrahydrofolate ⇌ ADP + Phosphate + 10-Formyltetrahydrofolate  (cytosol)
   Genes: caer:CSV91_04400

10. 5,6,7,8-Tetrahydrofolate:Nadp+ Oxidoreductase (rxn12649_c), EC 1.5.1.3
   Folate + 2 NADPH + 2 H+ ⇌ 2 NADP + Tetrahydrofolate  (cytosol)
   Genes: caer:CSV91_02365

11. 5,6,7,8-tetrahydrofolate:NADP+ oxidoreductase (rxn30104_c), EC 1.5.1.3
   NADP + Tetrahydrofolate ⇌ NADPH + H+ + Dihydrofolate  (cytosol)
   Genes: caer:CSV91_02365

12. Dihydrofolate:NAD+ oxidoreductase (rxn01601_c), EC 1.5.1.3
   NAD + Dihydrofolate ⇌ NADH + H+ + Folate  (cytosol)
   Genes: caer:CSV91_02365

13. 5,6,7,8-Tetrahydrofolate:NAD+ oxidoreductase (rxn14120_c), EC 1.5.1.3
   2 NAD + Tetrahydrofolate ⇌ 2 NADH + 2 H+ + Folate  (cytosol)
   Genes: caer:CSV91_02365

14. Dihydrofolate:NADP+ oxidoreductase (rxn01602_c), EC 1.5.1.3
   NADP + Dihydrofolate ⇌ NADPH + H+ + Folate  (cytosol)
   Genes: caer:CSV91_02365

15. 5,6,7,8-Tetrahydrofolate:NAD+ oxidoreductase (rxn32434_c), EC 1.5.1.3
   NADH + H+ + Dihydrofolate ⇌ NAD + Tetrahydrofolate  (cytosol)
   Genes: caer:CSV91_02365

16. 5-Formyltetrahydrofolate Cyclo-Ligase (rxn32228_c), EC 6.3.3.2
   ATP + 5-Formyltetrahydrofolate → ADP + Phosphate + 5-10-Methenyltetrahydrofolate  (cytosol)
   Genes: caer:CSV91_08865

Genes: bbar:RHAL1_02630, caer:CSV91_09660, gpa:GPA_07170, srb:P148_SR1C001G0826, exm:U719_10860, caer:CSV91_02775, tmr:Tmar_0918, caer:CSV91_07855, ttz:FHG85_05330, caer:CSV91_08865, caer:CSV91_04400, caer:CSV91_04345, caer:CSV91_02365